One subsystem of Model Exported from COBRA Toolbox (emilpaulitz/PCM), a genome-scale metabolic model of an organism or community that the file does not name: 3 reactions and 3 genes.

1. 3,6-dichloro-cis-1,2-dihydroxycyclohexa-3,5-diene:NAD+ oxidoreductase, EC 1.3.1.119
   Nicotinamide adenine dinucleotide + 3,6-Dichloro-cis-1,2-dihydroxycyclohexa-3,5-diene -> Nicotinamide adenine dinucleotide - reduced + H+, proton + 3,6-Dichlorocatechol  (chloroplast)
   Genes: lcl_NC_052393.1_prot_XP_008801273.2_298
   Note: Evidence and GPR from Uniprot or BRENDA

2. 2,4-dichlorophenol,NADPH:oxygen oxidoreductase(6-hydroxylating), EC 1.14.13.20
   Nicotinamide adenine dinucleotide phosphate - reduced + O2, oxygen + H+, proton + 2,4-Dichlorophenol -> H2O, water + Nicotinamide adenine dinucleotide phosphate + 3,5-Dichlorocatechol  (chloroplast)
   Genes: Potri.008G178400
   Note: Evidence and GPR from Uniprot or BRENDA

3. 4-carboxymethylenebut-2-en-4-olide lactonohydrolase, EC 3.1.1.45
   H2O, water + trans-4-Carboxymethylenebut-2-en-4-olide -> 2-Maleylacetate  (chloroplast)
   Genes: Potri.008G201400
   Note: Evidence and GPR from Uniprot or BRENDA

Subsystem: Chlorocyclohexane and chlorobenzene degradation